Anthocyanin biosynthesis in Lactobacillus crispatus
Subsystem of Lactobacillus crispatus strain UMNLC12 (Tjmoutinho/Lactobacillus), a genome-scale metabolic model of Lactobacillus crispatus. It holds 6 reactions and 1 gene.
The model file names no subsystems; reactions are grouped by the subsystem or pathway that their identifiers have in BiGG, VMH, KEGG or MetaCyc, so a group may be only a fragment of its pathway.

1. hydroxycinnamoyl-CoA:anthocyanidin 3,5-diglucoside 5-O-glucoside-6'''-O-hydroxycinnamoyltransferase, EC 2.3.1.153
   4-Coumaroyl-CoA + Pelargonin <-> CoA + Pelargonidin 3-O-beta-D-glucoside 5-O-(6-coumaroyl-beta-D-glucoside)  (cytosol)
   Genes: 47770__SBML_DOTNSBML_DOT__peg_._2008

2. hydroxycinnamoyl-CoA:anthocyanidin 3,5-diglucoside 5-O-glucoside-6'''-O-hydroxycinnamoyltransferase, EC 2.3.1.153
   Caffeoyl-CoA + Cyanin <-> CoA + Cyanidin 3-glucoside 5-caffeoylglucoside  (cytosol)
   Genes: 47770__SBML_DOTNSBML_DOT__peg_._2008

3. hydroxycinnamoyl-CoA:anthocyanidin 3,5-diglucoside 5-O-glucoside-6'''-O-hydroxycinnamoyltransferase, EC 2.3.1.153
   Caffeoyl-CoA + Delphin <-> CoA + Delphinidin 3-glucoside 5-caffoyl-glucoside  (cytosol)
   Genes: 47770__SBML_DOTNSBML_DOT__peg_._2008

4. hydroxycinnamoyl-CoA:anthocyanidin 3,5-diglucoside 5-O-glucoside-6'''-O-hydroxycinnamoyltransferase, EC 2.3.1.153
   4-Coumaroyl-CoA + Delphin <-> CoA + Delphinidin 3-O-beta-D-glucoside 5-O-(6-coumaroyl-beta-D-glucoside)  (cytosol)
   Genes: 47770__SBML_DOTNSBML_DOT__peg_._2008

5. hydroxycinnamoyl-CoA:anthocyanidin 3,5-diglucoside 5-O-glucoside-6'''-O-hydroxycinnamoyltransferase, EC 2.3.1.153
   Caffeoyl-CoA + Pelargonin <-> CoA + Pelargonidin 3-glucoside 5-caffeoylglucoside  (cytosol)
   Genes: 47770__SBML_DOTNSBML_DOT__peg_._2008

6. hydroxycinnamoyl-CoA:anthocyanidin 3,5-diglucoside 5-O-glucoside-6'''-O-hydroxycinnamoyltransferase, EC 2.3.1.153
   4-Coumaroyl-CoA + Cyanin <-> CoA + Cyanidin 3-O-beta-D-glucoside 5-O-(6-coumaroyl-beta-D-glucoside)  (cytosol)
   Genes: 47770__SBML_DOTNSBML_DOT__peg_._2008